A KEGG organism pathway
Organism: Sphingobium chlorophenolicum (Prokaryotes > Bacteria > Alphaproteobacteria > Sphingobium) (part 4 of 9)
Genes are placed on KEGG's reference pathway by orthology. The organism may not use every step.

Reaction sequence 55 (genes listed for only part of it)
4. Cobalt-sirohydrochlorin <=> Cobalt-factor III. Cobalt-sirohydrochlorin + S-Adenosyl-L-methionine <=> Cobalt-factor III + S-Adenosyl-L-homocysteine (R05808, EC 2.1.1.151). Catalysed by precorrin-2/cobalt-factor-2 C20-methyltransferase: Sphch_3763.
5. Cobalt-factor III <=> Cobalt-precorrin 4. S-Adenosyl-L-methionine + Cobalt-factor III + Reduced acceptor <=> S-Adenosyl-L-homocysteine + Cobalt-precorrin 4 + Acceptor (R11580, EC 2.1.1.272). Catalysed by precorrin-3B C17-methyltransferase / cobalt-factor III methyltransferase: Sphch_3762.
6. Cobalt-precorrin 4 <=> Cobalt-precorrin 5A. Cobalt-precorrin 4 + S-Adenosyl-L-methionine <=> Cobalt-precorrin 5A + S-Adenosyl-L-homocysteine (R05810, EC 2.1.1.271). Catalysed by precorrin-4/cobalt-precorrin-4 C11-methyltransferase: Sphch_3758.
7. Cobalt-precorrin 5A <=> Cobalt-precorrin 5B. Cobalt-precorrin 5A + H2O <=> Cobalt-precorrin 5B + Acetaldehyde (R07772, EC 3.7.1.12). Catalysed by cobalt-precorrin 5A hydrolase: Sphch_3759.
8. Cobalt-precorrin 5B <=> Cobalt-precorrin 6. Reaction R07773. No gene is listed for this step.
9. Cobalt-precorrin 6 <=> Cobalt-dihydro-precorrin 6. Cobalt-precorrin 6 + NADH + H+ <=> Cobalt-dihydro-precorrin 6 + NAD+ (R05812, EC 1.3.1.106). Catalysed by precorrin-6A/cobalt-precorrin-6A reductase: Sphch_3761.
10. Cobalt-dihydro-precorrin 6 <=> Cobalt-precorrin 7. Cobalt-dihydro-precorrin 6 + S-Adenosyl-L-methionine <=> Cobalt-precorrin 7 + S-Adenosyl-L-homocysteine + CO2 (R07774, EC 2.1.1.196). Catalysed by precorrin-6B C5,15-methyltransferase / cobalt-precorrin-6B C5,C15-methyltransferase: Sphch_3760.
11. Cobalt-precorrin 7 <=> Cobalt-precorrin 8. Cobalt-precorrin 7 + S-Adenosyl-L-methionine <=> Cobalt-precorrin 8 + S-Adenosyl-L-homocysteine (R07775, EC 2.1.1.289). Catalysed by precorrin-6B C5,15-methyltransferase / cobalt-precorrin-6B C5,C15-methyltransferase: Sphch_3760.
12. Cobalt-precorrin 8 <=> Cobyrinate (R05814, EC 5.4.99.60). Catalysed by precorrin-8X/cobalt-precorrin-8 methylmutase: Sphch_3764.
13. Cobyrinate <=> Cob(II)yrinate a,c diamide. Cobyrinate + 2 L-Glutamine + 2 ATP + 2 H2O <=> Cob(II)yrinate a,c diamide + 2 L-Glutamate + 2 ADP + 2 Orthophosphate (R05815, EC 6.3.5.11). Catalysed by cobyrinic acid a,c-diamide synthase: Sphch_3757.

Reaction sequence 56 (genes listed for only part of it)
1. GTP <=> Formamidopyrimidine nucleoside triphosphate. Reaction R00428 (Sphch_1077), as in step 1 of reaction sequence 13.
2. Formamidopyrimidine nucleoside triphosphate <=> 2,5-Diaminopyrimidine nucleoside triphosphate. Reaction R05046 (Sphch_1077), as in step 2 of reaction sequence 13.
3. 2,5-Diaminopyrimidine nucleoside triphosphate <=> 2,5-Diamino-6-(5'-triphosphoryl-3',4'-trihydroxy-2'-oxopentyl)-amino-4-oxopyrimidine. Reaction R05048 (Sphch_1077), as in step 3 of reaction sequence 13.
4. 2,5-Diamino-6-(5'-triphosphoryl-3',4'-trihydroxy-2'-oxopentyl)-amino-4-oxopyrimidine <=> 7,8-Dihydroneopterin 3'-triphosphate. Reaction R04639 (Sphch_1077), as in step 4 of reaction sequence 13.
5. 7,8-Dihydroneopterin 3'-triphosphate <=> Dihydroneopterin phosphate. Reaction R04638. No gene is listed for this step.
6. Dihydroneopterin phosphate <=> 7,8-Dihydroneopterin. Reaction R04621. No gene is listed for this step.
7. 7,8-Dihydroneopterin <=> 6-(Hydroxymethyl)-7,8-dihydropterin. Reaction R03504. No gene is listed for this step.
8. 6-(Hydroxymethyl)-7,8-dihydropterin <=> 6-Hydroxymethyl-7,8-dihydropterin diphosphate. ATP + 6-(Hydroxymethyl)-7,8-dihydropterin <=> AMP + 6-Hydroxymethyl-7,8-dihydropterin diphosphate (R03503, EC 2.7.6.3). Catalysed by 2-amino-4-hydroxy-6-hydroxymethyldihydropteridine diphosphokinase: Sphch_0616.
9. From the product of step 7: 6-(Hydroxymethyl)-7,8-dihydropterin <=> Dihydropteroate. 6-(Hydroxymethyl)-7,8-dihydropterin + 4-Aminobenzoate <=> Dihydropteroate + H2O (R03066, EC 2.5.1.15). Catalysed by dihydropteroate synthase: Sphch_1450.
10. From the product of step 8: 6-Hydroxymethyl-7,8-dihydropterin diphosphate <=> Dihydropteroate. 6-Hydroxymethyl-7,8-dihydropterin diphosphate + 4-Aminobenzoate <=> Diphosphate + Dihydropteroate (R03067, EC 2.5.1.15). Catalysed by dihydropteroate synthase: Sphch_1450.
11. Dihydropteroate <=> Dihydrofolate. ATP + Dihydropteroate + L-Glutamate <=> ADP + Orthophosphate + Dihydrofolate (R02237, EC 6.3.2.12, 6.3.2.17). Catalysed by dihydrofolate synthase / folylpolyglutamate synthase: Sphch_0664.
12. Dihydrofolate <=> Tetrahydrofolate. Tetrahydrofolate + NAD+ <=> Dihydrofolate + NADH + H+ (R00936, EC 1.5.1.3). Catalysed by dihydrofolate reductase: Sphch_1130. Alternatively: Tetrahydrofolate + NADP+ <=> Dihydrofolate + NADPH + H+ (R00939, EC 1.5.1.3). Catalysed by dihydrofolate reductase: Sphch_1130.

Reaction sequence 57 (genes listed for only part of it)
1. beta-D-Glucose 6-phosphate <=> D-Glucono-1,5-lactone 6-phosphate. Reaction R02736 (Sphch_1088), as in step 1 of reaction sequence 31. Alternatively: beta-D-Glucose 6-phosphate + NAD+ <=> D-Glucono-1,5-lactone 6-phosphate + NADH + H+ (R10907, EC 1.1.1.363). Catalysed by glucose-6-phosphate 1-dehydrogenase: Sphch_1088.
2. D-Glucono-1,5-lactone 6-phosphate <=> 6-Phospho-D-gluconate. Reaction R02035 (Sphch_1083), as in step 2 of reaction sequence 31.
3. 6-Phospho-D-gluconate <=> D-Ribulose 5-phosphate. Reaction R01528 or R10221. No gene is listed for this step.
4. D-Ribulose 5-phosphate <=> D-Xylulose 5-phosphate. Reaction R01529 (Sphch_2273), as in step 4 of reaction sequence 26.
5. From the product of step 3: D-Ribulose 5-phosphate <=> D-Ribose 5-phosphate. Reaction R01056 (Sphch_0627), as in step 5 of reaction sequence 26.
6. D-Ribose 5-phosphate + D-Xylulose 5-phosphate <=> Sedoheptulose 7-phosphate + D-Glyceraldehyde 3-phosphate. Reaction R01641 (Sphch_1196), as in step 3 of reaction sequence 26.
7. Sedoheptulose 7-phosphate + D-Glyceraldehyde 3-phosphate <=> D-Erythrose 4-phosphate + D-Fructose 6-phosphate. Reaction R08575 (Sphch_0076), as in step 2 of reaction sequence 26.
8. D-Erythrose 4-phosphate + D-Xylulose 5-phosphate <=> D-Fructose 6-phosphate + D-Glyceraldehyde 3-phosphate. Reaction R01067 (Sphch_1196), as in step 1 of reaction sequence 26.
9. D-Fructose 6-phosphate <=> alpha-D-Glucose 6-phosphate. alpha-D-Glucose 6-phosphate <=> D-Fructose 6-phosphate (R13199, EC 5.3.1.9). Catalysed by glucose-6-phosphate isomerase: Sphch_0768.
10. alpha-D-Glucose 6-phosphate <=> beta-D-Glucose 6-phosphate (R02739, EC 5.3.1.9). Catalysed by glucose-6-phosphate isomerase: Sphch_0768.

Reaction sequence 58 (genes listed for only part of it)
1. L-Glutamate <=> L-Glutamyl-tRNA(Glu). tRNA(Glu) + L-Glutamate + ATP <=> L-Glutamyl-tRNA(Glu) + Diphosphate + AMP (R05578, EC 6.1.1.17). Catalysed by glutamyl-tRNA synthetase: Sphch_1747, Sphch_2331.
2. L-Glutamyl-tRNA(Glu) <=> (S)-4-Amino-5-oxopentanoate. Reaction R04109. No gene is listed for this step.
3. (S)-4-Amino-5-oxopentanoate <=> 5-Aminolevulinate. Reaction R02272. No gene is listed for this step.
4. 5-Aminolevulinate <=> Porphobilinogen. Reaction R00036 (Sphch_1094), as in step 2 of reaction sequence 12.
5. Porphobilinogen <=> Hydroxymethylbilane. Reaction R00084 (Sphch_2327), as in step 3 of reaction sequence 12.
6. Hydroxymethylbilane <=> Uroporphyrinogen III. Reaction R03165 (Sphch_2328), as in step 4 of reaction sequence 12.
7. Uroporphyrinogen III <=> Coproporphyrinogen III. Reaction R03197 (Sphch_2223), as in step 5 of reaction sequence 12.
8. Coproporphyrinogen III <=> Protoporphyrinogen IX. Reaction R03220 (Sphch_2673), as in step 6 of reaction sequence 12. Alternatively: Coproporphyrinogen III + 2 S-Adenosyl-L-methionine <=> Protoporphyrinogen IX + 2 CO2 + 2 L-Methionine + 2 5'-Deoxyadenosine (R06895, EC 1.3.98.3). Catalysed by oxygen-independent coproporphyrinogen III oxidase: Sphch_3384.
9. Protoporphyrinogen IX <=> Protoporphyrin. Reaction R03222 (Sphch_0453), as in step 7 of reaction sequence 12. Alternatively: Protoporphyrinogen IX + 3 Acceptor <=> Protoporphyrin + 3 Reduced acceptor (R12605, EC 1.3.99.-). Catalysed by protoporphyrinogen IX oxidase: Sphch_2222.
10. Protoporphyrin <=> Heme. Reaction R00310 (Sphch_3123), as in step 8 of reaction sequence 12.

Reaction sequence 59 (genes listed for only part of it)
1. Acetyl-CoA <=> Malonyl-CoA. Reaction R00742 (Sphch_1679, Sphch_1321, Sphch_0665, Sphch_1678), as in step 1 of reaction sequence 34.
2. Malonyl-CoA <=> 3-Oxopropanoate. Reaction R00740. No gene is listed for this step.
3. 3-Oxopropanoate <=> 3-Hydroxypropanoate. 3-Hydroxypropanoate + NADP+ <=> 3-Oxopropanoate + NADPH + H+ (R09289, EC 1.1.1.-). Catalysed by 3-hydroxypropanoate dehydrogenase: Sphch_4049.
4. 3-Hydroxypropanoate <=> 3-Hydroxypropionyl-CoA. Reaction R09286. No gene is listed for this step.
5. 3-Hydroxypropionyl-CoA <=> Propenoyl-CoA. 3-Hydroxypropionyl-CoA <=> Propenoyl-CoA + H2O (R03045, EC 4.2.1.17). Catalysed by enoyl-CoA hydratase: Sphch_1075; 3-hydroxyacyl-CoA dehydrogenase / enoyl-CoA hydratase / 3-hydroxybutyryl-CoA epimerase: Sphch_0181, Sphch_1081.
6. Propenoyl-CoA <=> Propanoyl-CoA. Reaction R00919. No gene is listed for this step.
7. Propanoyl-CoA <=> (S)-Methylmalonyl-CoA. Reaction R01859 (Sphch_0760, Sphch_0764), as in step 1 of reaction sequence 41.
8. (S)-Methylmalonyl-CoA <=> (R)-Methylmalonyl-CoA. Reaction R02765 (Sphch_0763), as in step 2 of reaction sequence 41.
9. (R)-Methylmalonyl-CoA <=> Succinyl-CoA. Reaction R00833 (Sphch_0762), as in step 3 of reaction sequence 41.
10. Succinyl-CoA <=> Succinate. Reaction R00406. No gene is listed for this step.
11. Succinate <=> Fumarate. Reaction R02164 (Sphch_1696, Sphch_1357, Sphch_1698, Sphch_1697), as in step 8 of reaction sequence 3.
12. Fumarate <=> (S)-Malate. Reaction R01082 (Sphch_3177, Sphch_0310), as in step 9 of reaction sequence 3.
13. (S)-Malate <=> L-Malyl-CoA. Reaction R00406. No gene is listed for this step.
14. L-Malyl-CoA <=> Acetyl-CoA + Glyoxylate. Reaction R00473. No gene is listed for this step.
15. From the product of step 6: Propanoyl-CoA <=> L-erythro-3-Methylmalyl-CoA. Reaction R00934. No gene is listed for this step.
16. L-erythro-3-Methylmalyl-CoA <=> 2-Methylfumaryl-CoA. Reaction R05076. No gene is listed for this step.
17. 2-Methylfumaryl-CoA <=> 3-Methylfumaryl-CoA (R09283, EC 5.4.1.3). Catalysed by 2-methylfumaryl-CoA isomerase: Sphch_0992.
18. 3-Methylfumaryl-CoA <=> (3S)-Citramalyl-CoA. 3-Methylfumaryl-CoA + H2O <=> (3S)-Citramalyl-CoA (R09282, EC 4.2.1.153). Catalysed by 3-methylfumaryl-CoA hydratase: Sphch_0993.
19. (3S)-Citramalyl-CoA <=> Acetyl-CoA + Pyruvate. Reaction R00237. No gene is listed for this step.

Reaction sequence 60 (genes listed for only part of it)
1. Acetyl-CoA <=> Pyruvate. Reaction R01196 or R10866. No gene is listed for this step.
2. Pyruvate <=> Phosphoenolpyruvate. ATP + Pyruvate + H2O <=> AMP + Phosphoenolpyruvate + Orthophosphate (R00199, EC 2.7.9.2). Catalysed by pyruvate, water dikinase: Sphch_0901. Alternatively: Reaction R00206 (Sphch_0830), as in step 2 of reaction sequence 49.
3. Phosphoenolpyruvate <=> Oxaloacetate. Orthophosphate + Oxaloacetate <=> H2O + Phosphoenolpyruvate + CO2 (R00345, EC 4.1.1.31). Catalysed by phosphoenolpyruvate carboxylase: Sphch_2430.
4. Oxaloacetate <=> (S)-Malate. Reaction R00342 (Sphch_1354), as in step 10 of reaction sequence 3.
5. (S)-Malate <=> Fumarate. Reaction R01082 (Sphch_3177, Sphch_0310), as in step 9 of reaction sequence 3.
6. Fumarate <=> Succinate. Reaction R02164 (Sphch_1696, Sphch_1357, Sphch_1698, Sphch_1697), as in step 8 of reaction sequence 3.
7. Succinate <=> Succinyl-CoA. Reaction R00405 (Sphch_1353, Sphch_0128), as in step 7 of reaction sequence 3.
8. Succinyl-CoA <=> 2-Oxoglutarate. Reaction R01197. No gene is listed for this step.
9. 2-Oxoglutarate <=> Isocitrate. Reaction R00267 (Sphch_1342), as in step 3 of reaction sequence 3.
10. Isocitrate <=> cis-Aconitate. Reaction R01900 (Sphch_1144), as in step 2 of reaction sequence 3.
11. cis-Aconitate <=> Citrate. Reaction R01325 (Sphch_1144), as in step 2 of reaction sequence 3.
12. Citrate <=> (3S)-Citryl-CoA. Reaction R01322. No gene is listed for this step.
13. (3S)-Citryl-CoA <=> Oxaloacetate + Acetyl-CoA. Reaction R00354. No gene is listed for this step.

Reaction sequence 61 (genes listed for only part of it)
1. alpha-D-Glucose <=> alpha-D-Glucose 6-phosphate. ATP + alpha-D-Glucose <=> ADP + alpha-D-Glucose 6-phosphate (R01786, EC 2.7.1.2). Catalysed by glucokinase: Sphch_1090.
2. alpha-D-Glucose 6-phosphate <=> D-Fructose 6-phosphate. Reaction R13199 (Sphch_0768), as in step 9 of reaction sequence 57.
3. D-Fructose 6-phosphate <=> D-Fructose 1,6-bisphosphate. Reaction R00756 or R05805. No gene is listed for this step.
4. D-Fructose 1,6-bisphosphate <=> Glycerone phosphate + D-Glyceraldehyde 3-phosphate. Reaction R01068 (Sphch_1193), as in step 7 of reaction sequence 11.
5. Glycerone phosphate <=> D-Glyceraldehyde 3-phosphate. Reaction R01015 (Sphch_1261), as in step 6 of reaction sequence 11.
6. D-Glyceraldehyde 3-phosphate <=> 3-Phospho-D-glyceroyl phosphate. Reaction R01061 (Sphch_1195), as in step 5 of reaction sequence 11.
7. 3-Phospho-D-glyceroyl phosphate <=> 3-Phospho-D-glycerate. Reaction R01512 (Sphch_1194), as in step 4 of reaction sequence 11.
8. 3-Phospho-D-glycerate <=> 2-Phospho-D-glycerate. Reaction R01518 (Sphch_1133, Sphch_2560), as in step 3 of reaction sequence 11.
9. 2-Phospho-D-glycerate <=> Phosphoenolpyruvate. Reaction R00658 (Sphch_0551), as in step 2 of reaction sequence 11.
10. Phosphoenolpyruvate <=> Pyruvate. ATP + Pyruvate <=> ADP + Phosphoenolpyruvate (R00200, EC 2.7.1.40). Catalysed by pyruvate kinase: Sphch_2867.

Reaction sequence 62 (genes listed for only part of it)
1. Malonyl-[acyl-carrier protein] <=> Malonyl-[acp] methyl ester. S-Adenosyl-L-methionine + Malonyl-[acyl-carrier protein] <=> S-Adenosyl-L-homocysteine + Malonyl-[acp] methyl ester (R09543, EC 2.1.1.197). Catalysed by malonyl-CoA O-methyltransferase: Sphch_1313.
2. Malonyl-[acp] methyl ester <=> 3-Ketoglutaryl-[acp] methyl ester. Malonyl-[acp] methyl ester + Malonyl-[acyl-carrier protein] <=> 3-Ketoglutaryl-[acp] methyl ester + CO2 + Acyl-carrier protein (R10115, EC 2.3.1.179). Catalysed by 3-oxoacyl-[acyl-carrier-protein] synthase II: Sphch_0324.
3. 3-Ketoglutaryl-[acp] methyl ester <=> 3-Hydroxyglutaryl-[acp] methyl ester. 3-Ketoglutaryl-[acp] methyl ester + NADPH + H+ <=> 3-Hydroxyglutaryl-[acp] methyl ester + NADP+ (R10116, EC 1.1.1.100). Catalysed by 3-oxoacyl-[acyl-carrier protein] reductase: Sphch_0322, Sphch_0607, Sphch_3566, Sphch_3974.
4. 3-Hydroxyglutaryl-[acp] methyl ester <=> Enoylglutaryl-[acp] methyl ester. 3-Hydroxyglutaryl-[acp] methyl ester <=> Enoylglutaryl-[acp] methyl ester + H2O (R10117, EC 4.2.1.59). Catalysed by 3-hydroxyacyl-[acyl-carrier-protein] dehydratase: Sphch_1328.
5. Enoylglutaryl-[acp] methyl ester <=> Glutaryl-[acp] methyl ester. Enoylglutaryl-[acp] methyl ester + NADPH + H+ <=> Glutaryl-[acp] methyl ester + NADP+ (R10118, EC 1.3.1.10). Catalysed by enoyl-[acyl-carrier protein] reductase I: Sphch_1955.
6. Glutaryl-[acp] methyl ester <=> 3-Ketopimeloyl-[acp] methyl ester. Glutaryl-[acp] methyl ester + Malonyl-[acyl-carrier protein] <=> 3-Ketopimeloyl-[acp] methyl ester + CO2 + Acyl-carrier protein (R10119, EC 2.3.1.179). Catalysed by 3-oxoacyl-[acyl-carrier-protein] synthase II: Sphch_0324.
7. 3-Ketopimeloyl-[acp] methyl ester <=> 3-Hydroxypimeloyl-[acp] methyl ester. 3-Ketopimeloyl-[acp] methyl ester + NADPH + H+ <=> 3-Hydroxypimeloyl-[acp] methyl ester + NADP+ (R10120, EC 1.1.1.100). Catalysed by 3-oxoacyl-[acyl-carrier protein] reductase: Sphch_0322, Sphch_0607, Sphch_3566, Sphch_3974.
8. 3-Hydroxypimeloyl-[acp] methyl ester <=> Enoylpimeloyl-[acp] methyl ester. 3-Hydroxypimeloyl-[acp] methyl ester <=> Enoylpimeloyl-[acp] methyl ester + H2O (R10121, EC 4.2.1.59). Catalysed by 3-hydroxyacyl-[acyl-carrier-protein] dehydratase: Sphch_1328.
9. Enoylpimeloyl-[acp] methyl ester <=> Pimeloyl-[acyl-carrier protein] methyl ester. Enoylpimeloyl-[acp] methyl ester + NADPH + H+ <=> Pimeloyl-[acyl-carrier protein] methyl ester + NADP+ (R10122, EC 1.3.1.10). Catalysed by enoyl-[acyl-carrier protein] reductase I: Sphch_1955.
10. Pimeloyl-[acyl-carrier protein] methyl ester <=> Pimeloyl-[acyl-carrier protein]. Reaction R09725. No gene is listed for this step.

Reaction sequence 63 (genes listed for only part of it)
1. GTP <=> 2,5-Diamino-6-(5-phospho-D-ribosylamino)pyrimidin-4(3H)-one. GTP + 4 H2O <=> Formate + 2,5-Diamino-6-(5-phospho-D-ribosylamino)pyrimidin-4(3H)-one + 2 Orthophosphate (R00425, EC 3.5.4.25). Catalysed by GTP cyclohydrolase II: Sphch_2209; 3,4-dihydroxy 2-butanone 4-phosphate synthase / GTP cyclohydrolase II: Sphch_2369, Sphch_3063.
2. 2,5-Diamino-6-(5-phospho-D-ribosylamino)pyrimidin-4(3H)-one <=> 5-Amino-6-(5'-phosphoribosylamino)uracil. 2,5-Diamino-6-(5-phospho-D-ribosylamino)pyrimidin-4(3H)-one + H2O <=> 5-Amino-6-(5'-phosphoribosylamino)uracil + Ammonia (R03459, EC 3.5.4.26). Catalysed by diaminohydroxyphosphoribosylaminopyrimidine deaminase / 5-amino-6-(5-phosphoribosylamino)uracil reductase: Sphch_2371.
3. 5-Amino-6-(5'-phosphoribosylamino)uracil <=> 5-Amino-6-(5'-phospho-D-ribitylamino)uracil. 5-Amino-6-(5'-phospho-D-ribitylamino)uracil + NADP+ <=> 5-Amino-6-(5'-phosphoribosylamino)uracil + NADPH + H+ (R03458, EC 1.1.1.193). Catalysed by diaminohydroxyphosphoribosylaminopyrimidine deaminase / 5-amino-6-(5-phosphoribosylamino)uracil reductase: Sphch_2371.
4. 5-Amino-6-(5'-phospho-D-ribitylamino)uracil <=> 5-Amino-6-(1-D-ribitylamino)uracil. Reaction R07280. No gene is listed for this step.
5. New starting compound: D-Ribulose 5-phosphate <=> L-3,4-Dihydroxybutan-2-one 4-phosphate. D-Ribulose 5-phosphate <=> L-3,4-Dihydroxybutan-2-one 4-phosphate + Formate (R07281, EC 4.1.99.12). Catalysed by 3,4-dihydroxy 2-butanone 4-phosphate synthase / GTP cyclohydrolase II: Sphch_2369, Sphch_3063.
6. 5-Amino-6-(1-D-ribitylamino)uracil + L-3,4-Dihydroxybutan-2-one 4-phosphate <=> 6,7-Dimethyl-8-(D-ribityl)lumazine. 5-Amino-6-(1-D-ribitylamino)uracil + L-3,4-Dihydroxybutan-2-one 4-phosphate <=> 6,7-Dimethyl-8-(D-ribityl)lumazine + 2 H2O + Orthophosphate (R04457, EC 2.5.1.78). Catalysed by 6,7-dimethyl-8-ribityllumazine synthase: Sphch_2368.
7. 6,7-Dimethyl-8-(D-ribityl)lumazine <=> Riboflavin. 2 6,7-Dimethyl-8-(D-ribityl)lumazine <=> Riboflavin + 5-Amino-6-(1-D-ribitylamino)uracil (R00066, EC 2.5.1.9). Catalysed by riboflavin synthase: Sphch_2370.
8. Riboflavin <=> FMN. ATP + Riboflavin <=> ADP + FMN (R00549, EC 2.7.1.26). Catalysed by riboflavin kinase / FMN adenylyltransferase: Sphch_1129.
9. FMN <=> FAD. ATP + FMN <=> Diphosphate + FAD (R00161, EC 2.7.7.2). Catalysed by riboflavin kinase / FMN adenylyltransferase: Sphch_1129.

Reaction sequence 64 (genes listed for only part of it)
1. L-Methionine <=> S-Adenosyl-L-methionine. Orthophosphate + Diphosphate + S-Adenosyl-L-methionine <=> ATP + L-Methionine + H2O (R00177, EC 2.5.1.6). Catalysed by S-adenosylmethionine synthetase: Sphch_0189.
2. S-Adenosyl-L-methionine <=> S-Adenosylmethioninamine. Reaction R00178. No gene is listed for this step.
3. S-Adenosylmethioninamine <=> 5'-Methylthioadenosine. Reaction R01920. No gene is listed for this step.
4. 5'-Methylthioadenosine <=> 5-Methylthio-D-ribose. 5'-Methylthioadenosine + H2O <=> Adenine + 5-Methylthio-D-ribose (R01401, EC 3.2.2.9). Catalysed by adenosylhomocysteine nucleosidase: Sphch_2679.
5. 5-Methylthio-D-ribose <=> S-Methyl-5-thio-D-ribose 1-phosphate. ATP + 5-Methylthio-D-ribose <=> ADP + S-Methyl-5-thio-D-ribose 1-phosphate (R04143, EC 2.7.1.100). Catalysed by 5-methylthioribose kinase: Sphch_3952.
  Alternative to steps 4-5: 5'-Methylthioadenosine <=> S-Methyl-5-thio-D-ribose 1-phosphate. 5'-Methylthioadenosine + Orthophosphate <=> Adenine + S-Methyl-5-thio-D-ribose 1-phosphate (R01402, EC 2.4.2.28). Catalysed by purine-nucleoside/S-methyl-5'-thioadenosine phosphorylase / adenosine deaminase: Sphch_2293.
6. S-Methyl-5-thio-D-ribose 1-phosphate <=> S-Methyl-5-thio-D-ribulose 1-phosphate (R04420, EC 5.3.1.23). Catalysed by methylthioribose-1-phosphate isomerase: Sphch_3951.
7. S-Methyl-5-thio-D-ribulose 1-phosphate <=> 2,3-Diketo-5-methylthiopentyl-1-phosphate. S-Methyl-5-thio-D-ribulose 1-phosphate <=> 2,3-Diketo-5-methylthiopentyl-1-phosphate + H2O (R07392, EC 4.2.1.109). Catalysed by methylthioribulose-1-phosphate dehydratase: Sphch_3955.
8. 2,3-Diketo-5-methylthiopentyl-1-phosphate <=> 2-Hydroxy-3-keto-5-methylthiopentenyl-1-phosphate. Reaction R07393. No gene is listed for this step.
9. 2-Hydroxy-3-keto-5-methylthiopentenyl-1-phosphate <=> 1,2-Dihydroxy-5-(methylthio)pent-1-en-3-one. Reaction R07394. No gene is listed for this step.
  Alternative to steps 8-9: 2,3-Diketo-5-methylthiopentyl-1-phosphate <=> 1,2-Dihydroxy-5-(methylthio)pent-1-en-3-one. 2,3-Diketo-5-methylthiopentyl-1-phosphate + H2O <=> 1,2-Dihydroxy-5-(methylthio)pent-1-en-3-one + Orthophosphate (R07395, EC 3.1.3.77). Catalysed by enolase-phosphatase E1: Sphch_3953.
10. 1,2-Dihydroxy-5-(methylthio)pent-1-en-3-one <=> 4-Methylthio-2-oxobutanoic acid. 1,2-Dihydroxy-5-(methylthio)pent-1-en-3-one + Oxygen <=> 4-Methylthio-2-oxobutanoic acid + Formate (R07364, EC 1.13.11.54). Catalysed by 1,2-dihydroxy-3-keto-5-methylthiopentene dioxygenase: Sphch_3954.
11. 4-Methylthio-2-oxobutanoic acid => L-Methionine. Reaction R07396 or R12507. No gene is listed for this step.

Reaction sequence 65 (genes listed for only part of it)
1. L-Leucine <=> 4-Methyl-2-oxopentanoate. L-Leucine + 2-Oxoglutarate <=> 4-Methyl-2-oxopentanoate + L-Glutamate (R01090, EC 2.6.1.42). Catalysed by branched-chain amino acid aminotransferase: Sphch_2020.
2. 4-Methyl-2-oxopentanoate + Enzyme N6-(lipoyl)lysine => [Dihydrolipoyllysine-residue (2-methylpropanoyl)transferase] S-(3-methylbutanoyl)dihydrolipoyllysine. 4-Methyl-2-oxopentanoate + Thiamin diphosphate <=> 3-Methyl-1-hydroxybutyl-ThPP + CO2 (R07601, EC 1.2.4.4). Catalysed by 2-oxoisovalerate dehydrogenase E1 component subunit alpha: Sphch_1205, Sphch_3285; 2-oxoisovalerate dehydrogenase E1 component subunit beta: Sphch_1204, Sphch_3286; 2-oxoisovalerate dehydrogenase E1 component: Sphch_3452, Sphch_3973. Then: 3-Methyl-1-hydroxybutyl-ThPP + Enzyme N6-(lipoyl)lysine <=> [Dihydrolipoyllysine-residue (2-methylpropanoyl)transferase] S-(3-methylbutanoyl)dihydrolipoyllysine + Thiamin diphosphate (R07602, EC 1.2.4.4). Catalysed by 2-oxoisovalerate dehydrogenase E1 component subunit alpha: Sphch_1205, Sphch_3285; 2-oxoisovalerate dehydrogenase E1 component subunit beta: Sphch_1204, Sphch_3286; 2-oxoisovalerate dehydrogenase E1 component: Sphch_3452, Sphch_3973.
3. [Dihydrolipoyllysine-residue (2-methylpropanoyl)transferase] S-(3-methylbutanoyl)dihydrolipoyllysine <=> 3-Methylbutanoyl-CoA + Enzyme N6-(dihydrolipoyl)lysine. 3-Methylbutanoyl-CoA + Enzyme N6-(dihydrolipoyl)lysine <=> CoA + [Dihydrolipoyllysine-residue (2-methylpropanoyl)transferase] S-(3-methylbutanoyl)dihydrolipoyllysine (R04097, EC 2.3.1.168). Catalysed by 2-oxoisovalerate dehydrogenase E2 component (dihydrolipoyl transacylase): Sphch_1203, Sphch_3287.
4. Enzyme N6-(dihydrolipoyl)lysine <=> Enzyme N6-(lipoyl)lysine. Reaction R07618 (Sphch_1064, Sphch_1350, Sphch_3288), as in step 6 of reaction sequence 3.
5. From the product of step 3: 3-Methylbutanoyl-CoA <=> 3-Methylcrotonyl-CoA. 3-Methylbutanoyl-CoA + FAD <=> 3-Methylcrotonyl-CoA + FADH2 (R04095, EC 1.3.8.4, 1.3.8.7). Catalysed by acyl-CoA dehydrogenase: Sphch_0179, Sphch_0606, Sphch_2103, Sphch_3240, Sphch_3365, Sphch_3393, Sphch_3509, Sphch_3822; isovaleryl-CoA dehydrogenase: Sphch_1303.
6. 3-Methylcrotonyl-CoA <=> 3-Methylglutaconyl-CoA. ATP + 3-Methylcrotonyl-CoA + HCO3- <=> ADP + Orthophosphate + 3-Methylglutaconyl-CoA (R04138, EC 6.4.1.4). Catalysed by 3-methylcrotonyl-CoA carboxylase alpha subunit: Sphch_1300; 3-methylcrotonyl-CoA carboxylase beta subunit: Sphch_1301.
7. 3-Methylglutaconyl-CoA <=> (S)-3-Hydroxy-3-methylglutaryl-CoA. Reaction R02085. No gene is listed for this step.
8. (S)-3-Hydroxy-3-methylglutaryl-CoA <=> Acetoacetate. (S)-3-Hydroxy-3-methylglutaryl-CoA <=> Acetyl-CoA + Acetoacetate (R01360, EC 4.1.3.4). Catalysed by hydroxymethylglutaryl-CoA lyase: Sphch_3872.

Reaction sequence 66 (genes listed for only part of it)
1. L-Aspartate <=> 4-Phospho-L-aspartate. Reaction R00480 (Sphch_1613), as in step 1 of reaction sequence 8.
2. 4-Phospho-L-aspartate <=> L-Aspartate 4-semialdehyde. Reaction R02291 (Sphch_0740), as in step 2 of reaction sequence 8.
3. L-Aspartate 4-semialdehyde <=> L-Homoserine. Reaction R01773 (Sphch_2882), as in step 3 of reaction sequence 19. Alternatively: Reaction R01775 (Sphch_2882), as in step 3 of reaction sequence 19.
4. L-Homoserine <=> O-Succinyl-L-homoserine. Succinyl-CoA + L-Homoserine <=> CoA + O-Succinyl-L-homoserine (R01777, EC 2.3.1.46). Catalysed by homoserine O-acetyltransferase/O-succinyltransferase: Sphch_2347; homoserine O-succinyltransferase/O-acetyltransferase: Sphch_0292.
5. O-Succinyl-L-homoserine <=> L-Cystathionine. Reaction R03260. No gene is listed for this step.
6. From the product of step 3: L-Homoserine <=> O-Phospho-L-homoserine. Reaction R01771 (Sphch_1448), as in step 4 of reaction sequence 19.
7. O-Phospho-L-homoserine <=> L-Cystathionine. Reaction R13363. No gene is listed for this step.
8. L-Cystathionine <=> L-Homocysteine. L-Cystathionine + H2O <=> L-Homocysteine + Ammonia + Pyruvate (R01286, EC 4.4.1.13). Catalysed by cysteine-S-conjugate beta-lyase: Sphch_2468.
9. L-Homocysteine <=> L-Methionine. 5-Methyltetrahydrofolate + L-Homocysteine <=> Tetrahydrofolate + L-Methionine (R00946, EC 2.1.1.13). Catalysed by 5-methyltetrahydrofolate--homocysteine methyltransferase: Sphch_2811, Sphch_2812.

Reaction sequence 67 (genes listed for only part of it)
1. Acetyl-CoA <=> Acetoacetyl-CoA. Reaction R00238 (Sphch_0180, Sphch_0756, Sphch_0995, Sphch_1080, Sphch_3054, Sphch_3248, Sphch_3386, Sphch_3497, Sphch_3506, Sphch_3670, Sphch_3830, Sphch_3834, Sphch_3883, Sphch_3885, Sphch_3931, Sphch_0094, Sphch_0612, Sphch_2108, Sphch_2144, Sphch_3243, Sphch_3982, Sphch_3997, Sphch_4038), as in step 28 of reaction sequence 2.
2. Acetoacetyl-CoA <=> (R)-3-Hydroxybutanoyl-CoA. (R)-3-Hydroxybutanoyl-CoA + NADP+ <=> Acetoacetyl-CoA + NADPH + H+ (R01977, EC 1.1.1.36). Catalysed by acetoacetyl-CoA reductase: Sphch_3122.
3. (R)-3-Hydroxybutanoyl-CoA <=> Crotonoyl-CoA. Reaction R03027. No gene is listed for this step.
4. Crotonoyl-CoA <=> (2S)-Ethylmalonyl-CoA. Reaction R09291. No gene is listed for this step.
5. (2S)-Ethylmalonyl-CoA <=> (2R)-Ethylmalonyl-CoA (R09979, EC 5.1.99.1). Catalysed by methylmalonyl-CoA/ethylmalonyl-CoA epimerase: Sphch_0763.
6. (2R)-Ethylmalonyl-CoA <=> (2S)-Methylsuccinyl-CoA. Reaction R09292. No gene is listed for this step.
7. (2S)-Methylsuccinyl-CoA <=> 2-Methylfumaryl-CoA. (2S)-Methylsuccinyl-CoA + Electron-transferring flavoprotein <=> 2-Methylfumaryl-CoA + Reduced electron-transferring flavoprotein (R09293, EC 1.3.8.12). Catalysed by (2S)-methylsuccinyl-CoA dehydrogenase: Sphch_1000.
8. 2-Methylfumaryl-CoA <=> L-erythro-3-Methylmalyl-CoA. Reaction R05076. No gene is listed for this step.
9. L-erythro-3-Methylmalyl-CoA <=> Propanoyl-CoA + Glyoxylate. Reaction R00934. No gene is listed for this step.
10. Glyoxylate <=> L-Malyl-CoA. Reaction R00473. No gene is listed for this step.
11. L-Malyl-CoA <=> (S)-Malate. Reaction R10612 (Sphch_1616), as in step 5 of reaction sequence 15.
12. From the product of step 9: Propanoyl-CoA <=> (S)-Methylmalonyl-CoA. Reaction R01859 (Sphch_0760, Sphch_0764), as in step 1 of reaction sequence 41.
13. (S)-Methylmalonyl-CoA <=> (R)-Methylmalonyl-CoA. Reaction R02765 (Sphch_0763), as in step 2 of reaction sequence 41.
14. (R)-Methylmalonyl-CoA <=> Succinyl-CoA. Reaction R00833 (Sphch_0762), as in step 3 of reaction sequence 41.

Reaction sequence 68
1. D-Glyceraldehyde 3-phosphate + Pyruvate <=> 1-Deoxy-D-xylulose 5-phosphate. Pyruvate + D-Glyceraldehyde 3-phosphate <=> 1-Deoxy-D-xylulose 5-phosphate + CO2 (R05636, EC 2.2.1.7). Catalysed by 1-deoxy-D-xylulose-5-phosphate synthase: Sphch_1123.

This pathway is Metabolic pathways - Sphingobium chlorophenolicum.
KEGG pathway sch01100
